1101_or_mb1_mdr_rdr_dp_mb2_lib_bz_fix (JorgeAEP/JorgeEspejel_MasterThesis): Murein Biosynthesis
Organism: an organism or community that the file does not name
16 reactions and 13 genes.
The model file names no subsystems; reactions are grouped by the subsystem or pathway that their identifiers have in BiGG, VMH, KEGG or MetaCyc, so a group may be only a fragment of its pathway.

1. N-Acetylneuraminate pyruvate-lyase (ACNPLYS), EC 2.5.1.56
   N-Acetyl-D-mannosamine + H2O + Phosphoenolpyruvate ⇌ N-Acetylneuraminate + Phosphate  (cytosol)

2. Murein polymerizing transglycosylase (MPTG)
   2 Undecaprenyl-diphospho-N-acetylmuramoyl-(N-acetylglucosamine)-L-ala-D-glu-meso-2,6-diaminopimeloyl-D-ala-D-ala [cytosol] → 2 H+ [cytosol] + Two linked disacharide pentapeptide murein units (uncrosslinked, middle of chain) [periplasm] + 2 Undecaprenyl diphosphate [cytosol]
   Genes: HAOEBK_01974 or HAOEBK_02259 or HAOEBK_02448 or HAOEBK_03549 or HAOEBK_04476 or (HAOEBK_02259 and HAOEBK_02448) or (HAOEBK_02259 and HAOEBK_04471) or (HAOEBK_02259 and HAOEBK_02448 and HAOEBK_04471) or (HAOEBK_02259 and HAOEBK_03549 and HAOEBK_04471) or (HAOEBK_02259 and HAOEBK_04471 and HAOEBK_05646)

3. Murein crosslinking transpeptidase 1A:(A2pm->D-ala) (periplasm) (MCTP1App)
   Two linked disacharide pentapeptide murein units (uncrosslinked, middle of chain) → D-Alanine + Two disacharide linked murein units, pentapeptide crosslinked tetrapeptide (A2pm->D-ala) (middle of chain)  (periplasm)
   Genes: HAOEBK_03549

4. Murein D,D-carboxypeptidase (murein5px4p) (periplasm) (MDDCP1pp), EC 3.4.16.4
   H2O + Two disacharide linked murein units, pentapeptide crosslinked tetrapeptide (A2pm->D-ala) (middle of chain) → D-Alanine + Two disacharide linked murein units, tetrapeptide corsslinked tetrapeptide (A2pm->D-ala) (middle of chain)  (periplasm)
   Genes: HAOEBK_03742 or HAOEBK_03795 or HAOEBK_05495

5. Murein L,D-carboxypeptidase (murein5px4p) (periplasm) (MLDCP1App), EC 3.4.17.13
   H2O + Two disacharide linked murein units, pentapeptide crosslinked tetrapeptide (A2pm->D-ala) (middle of chain) → D-Alanyl-D-alanine + Two disacharide linked murein units, tripeptide crosslinked tetrapeptide (A2pm->D-ala) (middle of chain)  (periplasm)
   Genes: HAOEBK_02762 or HAOEBK_02763 or HAOEBK_03387

6. Murein crosslinking transpeptidase 1B:(A2pm->A2pm) (periplasm) (MCTP1Bpp)
   Two linked disacharide pentapeptide murein units (uncrosslinked, middle of chain) → D-Alanyl-D-alanine + Two disacharide linked murein units, pentapeptide corsslinked tripeptide (A2pm->A2pm) (middle of chain)  (periplasm)
   Genes: HAOEBK_02762 or HAOEBK_03387 or HAOEBK_03549

7. Murein L,D-carboxypeptidase (murein5px3p) (periplasm) (MLDCP3App), EC 3.4.17.13
   H2O + Two disacharide linked murein units, pentapeptide corsslinked tripeptide (A2pm->A2pm) (middle of chain) → D-Alanyl-D-alanine + Two disacharide linked murein units, tripeptide crosslinked tripeptide (A2pm->A2pm) (middle of chain)  (periplasm)
   Genes: HAOEBK_02762 or HAOEBK_02763 or HAOEBK_03387

8. Murein D,D-carboxypeptidase (murein5p5p) (periplasm) (MDDCP3pp), EC 3.4.16.4
   H2O + Two linked disacharide pentapeptide murein units (uncrosslinked, middle of chain) → D-Alanine + Two linked disacharide pentapeptide and tetrapeptide murein units (uncrosslinked, middle of chain)  (periplasm)
   Genes: HAOEBK_03742 or HAOEBK_03795 or HAOEBK_05495

9. Murein D,D-carboxypeptidase (murein5p4p) (periplasm) (MDDCP4pp), EC 3.4.16.4
   H2O + Two linked disacharide pentapeptide and tetrapeptide murein units (uncrosslinked, middle of chain) → D-Alanine + Two linked disacharide tetrapeptide murein units (uncrosslinked, middle of chain)  (periplasm)
   Genes: HAOEBK_03742 or HAOEBK_03795 or HAOEBK_05495

10. Murein L,D-carboxypeptidase (murein4p4p) (periplasm) (MLDCP1Bpp), EC 3.4.17.13
   H2O + Two linked disacharide tetrapeptide murein units (uncrosslinked, middle of chain) → D-Alanine + Two linked disacharide tetrapeptide and tripeptide murein units (uncrosslinked, middle of chain)  (periplasm)
   Genes: HAOEBK_02762 or HAOEBK_02763 or HAOEBK_03387

11. Murein L,D-carboxypeptidase (murein4p3p) (periplasm) (MLDCP2Bpp), EC 3.4.17.13
   H2O + Two linked disacharide tetrapeptide and tripeptide murein units (uncrosslinked, middle of chain) → D-Alanine + Two linked disacharide tripeptide murein units (uncrosslinked, middle of chain)  (periplasm)
   Genes: HAOEBK_02762 or HAOEBK_02763 or HAOEBK_03387

12. Murein L,D-carboxypeptidase (murein5p5p) (periplasm) (MLDCP2App), EC 3.4.17.13
   H2O + Two linked disacharide pentapeptide murein units (uncrosslinked, middle of chain) → D-Alanyl-D-alanine + Two linked disacharide pentapeptide and tripeptide murein units (uncrosslinked, middle of chain)  (periplasm)
   Genes: HAOEBK_02762 or HAOEBK_02763 or HAOEBK_03387

13. Murein D,D-carboxypeptidase (murein5p3p) (periplasm) (MDDCP5pp), EC 3.4.16.4
   H2O + Two linked disacharide pentapeptide and tripeptide murein units (uncrosslinked, middle of chain) → D-Alanine + Two linked disacharide tetrapeptide and tripeptide murein units (uncrosslinked, middle of chain)  (periplasm)
   Genes: HAOEBK_03742 or HAOEBK_03795 or HAOEBK_05495

14. Murein polymerizing transglycosylase 2 (three linked units) (MPTG2)
   Two linked disacharide pentapeptide murein units (uncrosslinked, middle of chain) [periplasm] + Undecaprenyl-diphospho-N-acetylmuramoyl-(N-acetylglucosamine)-L-ala-D-glu-meso-2,6-diaminopimeloyl-D-ala-D-ala [cytosol] → H+ [cytosol] + Three linked disacharide pentapeptide murein units (uncrosslinked, middle of chain) [periplasm] + Undecaprenyl diphosphate [cytosol]
   Genes: HAOEBK_02259 or HAOEBK_02448 or (HAOEBK_02259 and HAOEBK_02448) or (HAOEBK_02259 and HAOEBK_04471) or (HAOEBK_02259 and HAOEBK_02448 and HAOEBK_04471) or (HAOEBK_02259 and HAOEBK_03549 and HAOEBK_04471) or (HAOEBK_02259 and HAOEBK_04471 and HAOEBK_05646)

15. Murein crosslinking transpeptidase 1A:(A2pm->D-ala) (periplasm) (MCTP2App)
   Three linked disacharide pentapeptide murein units (uncrosslinked, middle of chain) → 2 D-Alanine + Three disacharide linked murein units (pentapeptide crosslinked tetrapeptide (A2pm->D-ala) tetrapeptide corsslinked tetrapeptide (A2pm->D-ala)) (middle of chain)  (periplasm)
   Genes: HAOEBK_03549

16. Murein D,D-carboxypeptidase (murein5px4px4p) (periplasm) (MDDCP2pp), EC 3.4.16.4
   H2O + Three disacharide linked murein units (pentapeptide crosslinked tetrapeptide (A2pm->D-ala) tetrapeptide corsslinked tetrapeptide (A2pm->D-ala)) (middle of chain) → D-Alanine + Three disacharide linked murein units (tetrapeptide crosslinked tetrapeptide (A2pm->D-ala) & tetrapeptide corsslinked tetrapeptide (A2pm->D-ala)) (middle of chain)  (periplasm)
   Genes: HAOEBK_03742 or HAOEBK_03795 or HAOEBK_05495

Genes: HAOEBK_03549, HAOEBK_02762, HAOEBK_03387, HAOEBK_03742, HAOEBK_03795, HAOEBK_05495, HAOEBK_02763, HAOEBK_01974, HAOEBK_02259, HAOEBK_02448, HAOEBK_04476, HAOEBK_04471, HAOEBK_05646